A KEGG organism pathway
Organism: Thioclava litoralis (Prokaryotes > Bacteria > Alphaproteobacteria > Thioclava)
Projected from a reference pathway through KEGG orthologs, so not all of it need apply to this organism.
Only part of this genome's gene assignments is listed here. (part 2 of 5)

[Reaction sequence 11]
Step 2: [Dihydrolipoyllysine-residue succinyltransferase] S-succinyldihydrolipoyllysine => Succinyl-CoA + Enzyme N6-(dihydrolipoyl)lysine. Succinyl-CoA + Enzyme N6-(dihydrolipoyl)lysine <=> CoA + [Dihydrolipoyllysine-residue succinyltransferase] S-succinyldihydrolipoyllysine (R02570, EC 2.3.1.61). Catalysed by 2-oxoglutarate dehydrogenase E2 component (dihydrolipoamide succinyltransferase): odhB (RPE78_08215).
Step 3: Enzyme N6-(dihydrolipoyl)lysine <=> Enzyme N6-(lipoyl)lysine. Enzyme N6-(dihydrolipoyl)lysine + NAD+ <=> Enzyme N6-(lipoyl)lysine + NADH + H+ (R07618, EC 1.8.1.4). Catalysed by dihydrolipoyl dehydrogenase: lpdA (RPE78_00605), lpdA (RPE78_08195).
Step 4: Succinyl-CoA <=> Succinate. ATP + Succinate + CoA <=> ADP + Orthophosphate + Succinyl-CoA (R00405, EC 6.2.1.5). Catalysed by succinyl-CoA synthetase alpha subunit: sucD (RPE78_08230); succinyl-CoA synthetase beta subunit: sucC (RPE78_08235).
Step 5: Succinate <=> Fumarate. Reaction R02164 (sdhA, RPE78_08305, sdhC, sdhD), as in step 6 of reaction sequence 10.
Step 6: Fumarate <=> (S)-Malate. Reaction R01082 (fumC), as in step 7 of reaction sequence 10.
Step 7: (S)-Malate <=> Oxaloacetate. Reaction R00342 (mdh), as in step 8 of reaction sequence 10. Alternatively: Reaction R00361 (mqo), as in step 8 of reaction sequence 10.

[Reaction sequence 12 (genes listed for only part of it)]
Step 1: Malonyl-[acyl-carrier protein] <=> Malonyl-[acp] methyl ester. Reaction R09543.
Step 2: Malonyl-[acp] methyl ester <=> 3-Ketoglutaryl-[acp] methyl ester. Malonyl-[acp] methyl ester + Malonyl-[acyl-carrier protein] <=> 3-Ketoglutaryl-[acp] methyl ester + CO2 + Acyl-carrier protein (R10115, EC 2.3.1.179, 2.3.1.41). Catalysed by 3-oxoacyl-[acyl-carrier-protein] synthase I: fabB; 3-oxoacyl-[acyl-carrier-protein] synthase II: fabF.
Step 3: 3-Ketoglutaryl-[acp] methyl ester <=> 3-Hydroxyglutaryl-[acp] methyl ester. 3-Ketoglutaryl-[acp] methyl ester + NADPH + H+ <=> 3-Hydroxyglutaryl-[acp] methyl ester + NADP+ (R10116, EC 1.1.1.100). Catalysed by 3-oxoacyl-[acyl-carrier protein] reductase: RPE78_10535, RPE78_15305.
Step 4: 3-Hydroxyglutaryl-[acp] methyl ester <=> Enoylglutaryl-[acp] methyl ester. 3-Hydroxyglutaryl-[acp] methyl ester <=> Enoylglutaryl-[acp] methyl ester + H2O (R10117, EC 4.2.1.59). Catalysed by 3-hydroxyacyl-[acyl-carrier-protein] dehydratase: fabZ.
Step 5: Enoylglutaryl-[acp] methyl ester <=> Glutaryl-[acp] methyl ester. Reaction R10118.
Step 6: Glutaryl-[acp] methyl ester <=> 3-Ketopimeloyl-[acp] methyl ester. Glutaryl-[acp] methyl ester + Malonyl-[acyl-carrier protein] <=> 3-Ketopimeloyl-[acp] methyl ester + CO2 + Acyl-carrier protein (R10119, EC 2.3.1.179, 2.3.1.41). Catalysed by 3-oxoacyl-[acyl-carrier-protein] synthase I: fabB; 3-oxoacyl-[acyl-carrier-protein] synthase II: fabF.
Step 7: 3-Ketopimeloyl-[acp] methyl ester <=> 3-Hydroxypimeloyl-[acp] methyl ester. 3-Ketopimeloyl-[acp] methyl ester + NADPH + H+ <=> 3-Hydroxypimeloyl-[acp] methyl ester + NADP+ (R10120, EC 1.1.1.100). Catalysed by 3-oxoacyl-[acyl-carrier protein] reductase: RPE78_10535, RPE78_15305.
Step 8: 3-Hydroxypimeloyl-[acp] methyl ester <=> Enoylpimeloyl-[acp] methyl ester. 3-Hydroxypimeloyl-[acp] methyl ester <=> Enoylpimeloyl-[acp] methyl ester + H2O (R10121, EC 4.2.1.59). Catalysed by 3-hydroxyacyl-[acyl-carrier-protein] dehydratase: fabZ.
Step 9: Enoylpimeloyl-[acp] methyl ester <=> Pimeloyl-[acyl-carrier protein] methyl ester. Reaction R10122.
Step 10: Pimeloyl-[acyl-carrier protein] methyl ester <=> Pimeloyl-[acyl-carrier protein]. Reaction R09725.

[Reaction sequence 13]
Step 1: UDP <=> dUDP. dUDP + Thioredoxin disulfide + H2O <=> Thioredoxin + UDP (R02018, EC 1.17.4.1). Catalysed by ribonucleoside-diphosphate reductase beta chain: nrdF (RPE78_14015).
Step 2: dUDP <=> dUTP. ATP + dUDP <=> ADP + dUTP (R02331, EC 2.7.4.6). Catalysed by nucleoside-diphosphate kinase: ndk (RPE78_11925).
Step 3: dUTP <=> dUMP. dUTP + H2O <=> dUMP + Diphosphate (R02100, EC 3.6.1.23). Catalysed by dUTP diphosphatase: dut (RPE78_08660).
Step 4: dUMP <=> dTMP. 5,10-Methylenetetrahydrofolate + dUMP + NADPH + H+ <=> Tetrahydrofolate + dTMP + NADP+ (R06613, EC 2.1.1.148). Catalysed by thymidylate synthase (FAD): thyX (RPE78_02615).
Step 5: dTMP <=> dTDP. ATP + dTMP <=> ADP + dTDP (R02094, EC 2.7.4.9). Catalysed by dTMP kinase: tmk (RPE78_01550).
Step 6: dTDP <=> dTTP. ATP + dTDP <=> ADP + dTTP (R02093, EC 2.7.4.6). Catalysed by nucleoside-diphosphate kinase: ndk.

[Reaction sequence 14]
Step 1: IMP <=> Xanthosine 5'-phosphate. IMP + NAD+ + H2O <=> Xanthosine 5'-phosphate + NADH + H+ (R01130, EC 1.1.1.205). Catalysed by IMP dehydrogenase: guaB (RPE78_11485).
Step 2: Xanthosine 5'-phosphate <=> GMP. ATP + Xanthosine 5'-phosphate + Ammonia <=> AMP + Diphosphate + GMP (R01230, EC 6.3.5.2). Catalysed by GMP synthase (glutamine-hydrolysing): guaA (RPE78_12045). Alternatively: ATP + Xanthosine 5'-phosphate + L-Glutamine + H2O <=> AMP + Diphosphate + GMP + L-Glutamate (R01231, EC 6.3.5.2). Catalysed by GMP synthase (glutamine-hydrolysing): guaA.
Step 3: GMP <=> GDP. ATP + GMP <=> ADP + GDP (R00332, EC 2.7.4.8). Catalysed by guanylate kinase: gmk (RPE78_12105).
Step 4: GDP <=> GTP. ATP + GDP <=> ADP + GTP (R00330, EC 2.7.4.6). Catalysed by nucleoside-diphosphate kinase: ndk.

[Reaction sequence 15 (genes listed for only part of it)]
Step 1: Acetyl-CoA + Oxaloacetate <=> Citrate. Citrate + CoA <=> Acetyl-CoA + H2O + Oxaloacetate (R00351, EC 2.3.3.5). Catalysed by 2-methylcitrate synthase: prpC.
Step 2: Citrate <=> cis-Aconitate. Citrate <=> cis-Aconitate + H2O (R01325, EC 4.2.1.3). Catalysed by aconitate hydratase 2 / 2-methylisocitrate dehydratase: RPE78_05520; aconitate hydratase A / 2-methylisocitrate dehydratase: acnA.
Step 3: cis-Aconitate <=> Isocitrate. Isocitrate <=> cis-Aconitate + H2O (R01900, EC 4.2.1.3). Catalysed by aconitate hydratase 2 / 2-methylisocitrate dehydratase: RPE78_05520; aconitate hydratase A / 2-methylisocitrate dehydratase: acnA.
Step 4: Isocitrate <=> Glyoxylate. Reaction R00479.
Step 5: Acetyl-CoA + Glyoxylate <=> (S)-Malate. (S)-Malate + CoA <=> Acetyl-CoA + H2O + Glyoxylate (R00472, EC 2.3.3.9). Catalysed by malate synthase: aceB (RPE78_16230).
Step 6: (S)-Malate <=> Oxaloacetate. Reaction R00342 (mdh), as in step 8 of reaction sequence 10.

[Reaction sequence 16]
Step 1: D-Fructose 6-phosphate + D-Glyceraldehyde 3-phosphate <=> D-Erythrose 4-phosphate + D-Xylulose 5-phosphate (R01067, EC 2.2.1.1). Catalysed by transketolase: tkt (RPE78_00475).
Step 2: D-Erythrose 4-phosphate + D-Fructose 6-phosphate <=> Sedoheptulose 7-phosphate + D-Glyceraldehyde 3-phosphate. Sedoheptulose 7-phosphate + D-Glyceraldehyde 3-phosphate <=> D-Erythrose 4-phosphate + D-Fructose 6-phosphate (R08575, EC 2.2.1.2). Catalysed by transaldolase: fsa (RPE78_04100).
Step 3: Sedoheptulose 7-phosphate + D-Glyceraldehyde 3-phosphate <=> D-Ribose 5-phosphate + D-Xylulose 5-phosphate (R01641, EC 2.2.1.1). Catalysed by transketolase: tkt.
Step 4: D-Xylulose 5-phosphate <=> D-Ribulose 5-phosphate. D-Ribulose 5-phosphate <=> D-Xylulose 5-phosphate (R01529, EC 5.1.3.1). Catalysed by ribulose-phosphate 3-epimerase: rpe (RPE78_12595).
Step 5: D-Ribulose 5-phosphate <=> D-Ribose 5-phosphate. D-Ribose 5-phosphate <=> D-Ribulose 5-phosphate (R01056, EC 5.3.1.6). Catalysed by ribose 5-phosphate isomerase A: rpiA (RPE78_01800).

[Reaction sequence 17 (genes listed for only part of it)]
Step 1: Phosphoenolpyruvate + D-Erythrose 4-phosphate <=> 2-Dehydro-3-deoxy-D-arabino-heptonate 7-phosphate. Reaction R01826.
Step 2: 2-Dehydro-3-deoxy-D-arabino-heptonate 7-phosphate <=> 3-Dehydroquinate. 2-Dehydro-3-deoxy-D-arabino-heptonate 7-phosphate <=> 3-Dehydroquinate + Orthophosphate (R03083, EC 4.2.3.4). Catalysed by 3-dehydroquinate synthase: aroB (RPE78_12040).
Step 3: 3-Dehydroquinate <=> 3-Dehydroshikimate. 3-Dehydroquinate <=> 3-Dehydroshikimate + H2O (R03084, EC 4.2.1.10). Catalysed by 3-dehydroquinate dehydratase II: aroQ (RPE78_14605).
Step 4: 3-Dehydroshikimate <=> Shikimate. Reaction R02413.
Step 5: Shikimate <=> Shikimate 3-phosphate. Reaction R02412.
Step 6: Shikimate 3-phosphate <=> 5-O-(1-Carboxyvinyl)-3-phosphoshikimate. Phosphoenolpyruvate + Shikimate 3-phosphate <=> Orthophosphate + 5-O-(1-Carboxyvinyl)-3-phosphoshikimate (R03460, EC 2.5.1.19). Catalysed by 3-phosphoshikimate 1-carboxyvinyltransferase: aroA (RPE78_16900).
Step 7: 5-O-(1-Carboxyvinyl)-3-phosphoshikimate <=> Chorismate. 5-O-(1-Carboxyvinyl)-3-phosphoshikimate <=> Chorismate + Orthophosphate (R01714, EC 4.2.3.5). Catalysed by chorismate synthase: aroC (RPE78_04235).

[Reaction sequence 18 (genes listed for only part of it)]
Step 1: Chorismate <=> Anthranilate. Chorismate + Ammonia <=> Anthranilate + Pyruvate + H2O (R00985, EC 4.1.3.27). Catalysed by anthranilate synthase component I: trpE (RPE78_11085). Alternatively: Chorismate + L-Glutamine <=> Anthranilate + Pyruvate + L-Glutamate (R00986, EC 4.1.3.27). Catalysed by anthranilate synthase component I: trpE.
Step 2: Anthranilate <=> N-(5-Phospho-D-ribosyl)anthranilate. Reaction R01073.
Step 3: N-(5-Phospho-D-ribosyl)anthranilate <=> 1-(2-Carboxyphenylamino)-1-deoxy-D-ribulose 5-phosphate. Reaction R03509.
Step 4: 1-(2-Carboxyphenylamino)-1-deoxy-D-ribulose 5-phosphate <=> Indoleglycerol phosphate. 1-(2-Carboxyphenylamino)-1-deoxy-D-ribulose 5-phosphate <=> Indoleglycerol phosphate + CO2 + H2O (R03508, EC 4.1.1.48). Catalysed by indole-3-glycerol phosphate synthase: trpC (RPE78_11060).
Step 5: Indoleglycerol phosphate <=> L-Tryptophan. L-Serine + Indoleglycerol phosphate <=> L-Tryptophan + D-Glyceraldehyde 3-phosphate + H2O (R02722, EC 4.2.1.20). Catalysed by tryptophan synthase alpha chain: trpA (RPE78_02575).

[Reaction sequence 19 (genes listed for only part of it)]
Step 1: L-Glutamate <=> N-Acetyl-L-glutamate. Reaction R00259.
Step 2: N-Acetyl-L-glutamate <=> N-Acetyl-L-glutamate 5-phosphate. ATP + N-Acetyl-L-glutamate <=> ADP + N-Acetyl-L-glutamate 5-phosphate (R02649, EC 2.7.2.8). Catalysed by acetylglutamate kinase: argB (RPE78_03170).
Step 3: N-Acetyl-L-glutamate 5-phosphate <=> N-Acetyl-L-glutamate 5-semialdehyde. N-Acetyl-L-glutamate 5-semialdehyde + Orthophosphate + NADP+ <=> N-Acetyl-L-glutamate 5-phosphate + NADPH + H+ (R03443, EC 1.2.1.38). Catalysed by N-acetyl-gamma-glutamyl-phosphate reductase: argC (RPE78_04930).
Step 4: N-Acetyl-L-glutamate 5-semialdehyde <=> N-Acetylornithine. N-Acetylornithine + 2-Oxoglutarate <=> N-Acetyl-L-glutamate 5-semialdehyde + L-Glutamate (R02283, EC 2.6.1.11). Catalysed by acetylornithine/N-succinyldiaminopimelate aminotransferase: RPE78_04495.
Step 5: N-Acetylornithine <=> L-Ornithine. N-Acetylornithine + H2O <=> Acetate + L-Ornithine (R00669, EC 3.5.1.16). Catalysed by acetylornithine deacetylase: argE (RPE78_07825), argE (RPE78_14275).

[Reaction sequence 20 (genes listed for only part of it)]
Step 1: Uracil <=> 5,6-Dihydrouracil. 5,6-Dihydrouracil + NAD+ <=> Uracil + NADH + H+ (R00977, EC 1.3.1.1). Catalysed by dihydropyrimidine dehydrogenase (NAD+) subunit PreA: preA (RPE78_00940).
Step 2: 5,6-Dihydrouracil <=> 3-Ureidopropionate. 5,6-Dihydrouracil + H2O <=> 3-Ureidopropionate (R02269, EC 3.5.2.2). Catalysed by dihydropyrimidinase: hydA (RPE78_00905).
Step 3: 3-Ureidopropionate <=> beta-Alanine. Reaction R00905.
Step 4: New starting compound: Thymine <=> (R)-5,6-Dihydrothymine. (R)-5,6-Dihydrothymine + NAD+ <=> Thymine + NADH + H+ (R11026, EC 1.3.1.1). Catalysed by dihydropyrimidine dehydrogenase (NAD+) subunit PreA: preA.
Step 5: (R)-5,6-Dihydrothymine <=> (R)-3-Ureidoisobutyrate. (R)-5,6-Dihydrothymine + H2O <=> (R)-3-Ureidoisobutyrate (R03055, EC 3.5.2.2). Catalysed by dihydropyrimidinase: hydA.
Step 6: (R)-3-Ureidoisobutyrate <=> (R)-3-Amino-2-methylpropanoate. Reaction R04666.

[Reaction sequence 21 (genes listed for only part of it)]
Step 1: L-Aspartate <=> 4-Phospho-L-aspartate. Reaction R00480 (RPE78_07855), as in step 1 of reaction sequence 4.
Step 2: 4-Phospho-L-aspartate <=> L-Aspartate 4-semialdehyde. Reaction R02291.
Step 3: L-Aspartate 4-semialdehyde <=> L-2,4-Diaminobutanoate. L-Glutamate + L-Aspartate 4-semialdehyde <=> 2-Oxoglutarate + L-2,4-Diaminobutanoate (R06977, EC 2.6.1.76). Catalysed by diaminobutyrate-2-oxoglutarate transaminase: ectB (RPE78_07845).
Step 4: L-2,4-Diaminobutanoate <=> N(gamma)-Acetyldiaminobutyrate. L-2,4-Diaminobutanoate + Acetyl-CoA <=> N(gamma)-Acetyldiaminobutyrate + CoA (R06978, EC 2.3.1.178). Catalysed by L-2,4-diaminobutyric acid acetyltransferase: ectA (RPE78_07840).
Step 5: N(gamma)-Acetyldiaminobutyrate <=> Ectoine. N(gamma)-Acetyldiaminobutyrate <=> H2O + Ectoine (R06979, EC 4.2.1.108). Catalysed by L-ectoine synthase: RPE78_07850.

[Reaction sequence 22]
Step 1: beta-D-Glucose 6-phosphate <=> D-Glucono-1,5-lactone 6-phosphate. beta-D-Glucose 6-phosphate + NADP+ <=> D-Glucono-1,5-lactone 6-phosphate + NADPH + H+ (R02736, EC 1.1.1.363, 1.1.1.49). Catalysed by glucose-6-phosphate 1-dehydrogenase: zwf (RPE78_11360).
Step 2: D-Glucono-1,5-lactone 6-phosphate <=> 6-Phospho-D-gluconate. D-Glucono-1,5-lactone 6-phosphate + H2O <=> 6-Phospho-D-gluconate (R02035, EC 3.1.1.31). Catalysed by 6-phosphogluconolactonase: pgl (RPE78_11355).
Step 3: 6-Phospho-D-gluconate <=> 2-Dehydro-3-deoxy-6-phospho-D-gluconate. 6-Phospho-D-gluconate <=> 2-Dehydro-3-deoxy-6-phospho-D-gluconate + H2O (R02036, EC 4.2.1.12). Catalysed by phosphogluconate dehydratase: edd (RPE78_11330).
Step 4: 2-Dehydro-3-deoxy-6-phospho-D-gluconate <=> D-Glyceraldehyde 3-phosphate + Pyruvate (R05605, EC 4.1.2.14). Catalysed by 2-dehydro-3-deoxyphosphogluconate aldolase / (4S)-4-hydroxy-2-oxoglutarate aldolase: eda (RPE78_11325).

[Reaction sequence 23]
Step 1: Glycine + Lipoylprotein <=> [Protein]-S8-aminomethyldihydrolipoyllysine + CO2 (R03425, EC 1.4.4.2). Catalysed by glycine cleavage system P protein (glycine dehydrogenase): gcvP (RPE78_08820).
Step 2: [Protein]-S8-aminomethyldihydrolipoyllysine + Tetrahydrofolate <=> Dihydrolipoylprotein + 5,10-Methylenetetrahydrofolate + Ammonia (R04125, EC 2.1.2.10). Catalysed by glycine cleavage system T protein (aminomethyltransferase): gcvT (RPE78_08810).
Step 3: Dihydrolipoylprotein <=> Lipoylprotein. Dihydrolipoylprotein + NAD+ <=> Lipoylprotein + NADH + H+ (R03815, EC 1.8.1.4). Catalysed by dihydrolipoyl dehydrogenase: lpdA.
Step 4: From the substrate of step 2: Glycine + Tetrahydrofolate <=> Ammonia + 5,10-Methylenetetrahydrofolate. Glycine + Tetrahydrofolate + NAD+ <=> 5,10-Methylenetetrahydrofolate + Ammonia + CO2 + NADH + H+ (R01221, EC 1.4.1.27). Catalysed by glycine cleavage system P protein (glycine dehydrogenase): gcvP; dihydrolipoyl dehydrogenase: lpdA; glycine cleavage system T protein (aminomethyltransferase): gcvT; glycine cleavage system H protein: gcvH (RPE78_08815).

[Reaction sequence 24]
Step 1: D-Glucose 1-phosphate <=> dTDP-glucose. dTTP + D-Glucose 1-phosphate <=> Diphosphate + dTDP-glucose (R02328, EC 2.7.7.24). Catalysed by glucose-1-phosphate thymidylyltransferase: rfbA (RPE78_13745).
Step 2: dTDP-glucose <=> dTDP-4-oxo-6-deoxy-D-glucose. dTDP-glucose <=> dTDP-4-oxo-6-deoxy-D-glucose + H2O (R06513, EC 4.2.1.46). Catalysed by dTDP-glucose 4,6-dehydratase: rfbB (RPE78_13730).
Step 3: dTDP-4-oxo-6-deoxy-D-glucose <=> dTDP-4-dehydro-beta-L-rhamnose (R06514, EC 5.1.3.13). Catalysed by dTDP-4-dehydrorhamnose 3,5-epimerase: rfbC (RPE78_13725).
Step 4: dTDP-4-dehydro-beta-L-rhamnose <=> dTDP-L-rhamnose. dTDP-L-rhamnose + NADP+ <=> dTDP-4-dehydro-beta-L-rhamnose + NADPH + H+ (R02777, EC 1.1.1.133). Catalysed by dTDP-4-dehydrorhamnose reductase: rfbD (RPE78_13735).

[Reaction sequence 25]
Step 1: Octanoyl-[acp] <=> [Lipoyl-carrier protein E2]-N6-octanoyl-L-lysine. Octanoyl-[acp] + Lipoyl-carrier protein E2 <=> [Lipoyl-carrier protein E2]-N6-octanoyl-L-lysine + Acyl-carrier protein (R12427, EC 2.3.1.181). Catalysed by lipoyl(octanoyl) transferase: lipB (RPE78_10410).
Step 2: [Lipoyl-carrier protein E2]-N6-octanoyl-L-lysine <=> Enzyme N6-(dihydrolipoyl)lysine. [Lipoyl-carrier protein E2]-N6-octanoyl-L-lysine + [Fe-S] cluster scaffold protein carrying a [4Fe-4S]2+ cluster + 2 S-Adenosyl-L-methionine + 2 Reduced [2Fe-2S] ferredoxin + 8 H+ <=> Enzyme N6-(dihydrolipoyl)lysine + [Fe-S] cluster scaffold protein + 2 Hydrogen sulfide + 4 Fe2+ + 2 L-Methionine + 2 5'-Deoxyadenosine + 2 Oxidized [2Fe-2S] ferredoxin (R12423, EC 2.8.1.8). Catalysed by lipoyl synthase: lipA (RPE78_12735).
Step 3: From the substrate of step 1: Octanoyl-[acp] <=> [Glycine cleavage system H]-N6-octanoyl-L-lysine. Octanoyl-[acp] + Glycine cleavage system H <=> [Glycine cleavage system H]-N6-octanoyl-L-lysine + Acyl-carrier protein (R12428, EC 2.3.1.181). Catalysed by lipoyl(octanoyl) transferase: lipB.
Step 4: [Glycine cleavage system H]-N6-octanoyl-L-lysine <=> Dihydrolipoylprotein. [Glycine cleavage system H]-N6-octanoyl-L-lysine + [Fe-S] cluster scaffold protein carrying a [4Fe-4S]2+ cluster + 2 S-Adenosyl-L-methionine + 2 Reduced [2Fe-2S] ferredoxin + 8 H+ <=> Dihydrolipoylprotein + [Fe-S] cluster scaffold protein + 2 Hydrogen sulfide + 4 Fe2+ + 2 L-Methionine + 2 5'-Deoxyadenosine + 2 Oxidized [2Fe-2S] ferredoxin (R12424, EC 2.8.1.8). Catalysed by lipoyl synthase: lipA.

[Reaction sequence 26]
Step 1: 3-Phospho-D-glycerate <=> 3-Phosphonooxypyruvate. 3-Phospho-D-glycerate + NAD+ <=> 3-Phosphonooxypyruvate + NADH + H+ (R01513, EC 1.1.1.95). Catalysed by D-3-phosphoglycerate dehydrogenase / 2-oxoglutarate reductase: serA (RPE78_07335).
Step 2: 3-Phosphonooxypyruvate <=> O-Phospho-L-serine. O-Phospho-L-serine + 2-Oxoglutarate <=> 3-Phosphonooxypyruvate + L-Glutamate (R04173, EC 2.6.1.52). Catalysed by phosphoserine aminotransferase: RPE78_07340.
Step 3: O-Phospho-L-serine <=> L-Serine. O-Phospho-L-serine + H2O <=> L-Serine + Orthophosphate (R00582, EC 3.1.3.3). Catalysed by phosphoserine phosphatase: serB (RPE78_07345).

[Reaction sequence 27 (genes listed for only part of it)]
Step 1: IMP <=> N6-(1,2-Dicarboxyethyl)-AMP. Reaction R01135.
Step 2: N6-(1,2-Dicarboxyethyl)-AMP <=> AMP. N6-(1,2-Dicarboxyethyl)-AMP <=> Fumarate + AMP (R01083, EC 4.3.2.2). Catalysed by adenylosuccinate lyase: purB.
Step 3: AMP <=> ADP. ATP + AMP <=> 2 ADP (R00127, EC 2.7.4.3). Catalysed by adenylate kinase: RPE78_03250.
Step 4: ADP <=> ATP. ATP + NDP <=> ADP + Nucleoside triphosphate (R00331, EC 2.7.4.6). Catalysed by nucleoside-diphosphate kinase: ndk.

[Reaction sequence 28]
Step 1: Nitrate <=> Nitrite. Nitrite + Acceptor + H2O <=> Nitrate + Reduced acceptor (R00798, EC 1.7.99.-). Catalysed by nitrate reductase / nitrite oxidoreductase, beta subunit: narH (RPE78_18265); nitrate reductase gamma subunit: narI (RPE78_18275).
Step 2: Nitrite <=> Ammonia. Ammonia + 3 NAD+ + 2 H2O <=> Nitrite + 3 NADH + 3 H+ (R00787, EC 1.7.1.4). Catalysed by nitrite reductase [NAD(P)H] small subunit: nirD (RPE78_08915). Alternatively: Ammonia + 3 NADP+ + 2 H2O <=> Nitrite + 3 NADPH + 3 H+ (R00789, EC 1.7.1.4). Catalysed by nitrite reductase [NAD(P)H] small subunit: nirD.

[Reaction sequence 29 (genes listed for only part of it)]
Step 1: 3-Methyl-2-oxobutanoic acid + Acetyl-CoA <=> alpha-Isopropylmalate. Reaction R01213.
Step 2: alpha-Isopropylmalate => (2R,3S)-3-Isopropylmalate. alpha-Isopropylmalate <=> 2-Isopropylmaleate + H2O (R03968, EC 4.2.1.33). Catalysed by 3-isopropylmalate/(R)-2-methylmalate dehydratase large subunit: leuC (RPE78_05680); 3-isopropylmalate/(R)-2-methylmalate dehydratase small subunit: leuD (RPE78_05685). Then: (2R,3S)-3-Isopropylmalate <=> 2-Isopropylmaleate + H2O (R04001, EC 4.2.1.33). Catalysed by 3-isopropylmalate/(R)-2-methylmalate dehydratase large subunit: leuC; 3-isopropylmalate/(R)-2-methylmalate dehydratase small subunit: leuD.
Step 3: (2R,3S)-3-Isopropylmalate <=> 4-Methyl-2-oxopentanoate. (2R,3S)-3-Isopropylmalate + NAD+ <=> (2S)-2-Isopropyl-3-oxosuccinate + NADH + H+ (R04426, EC 1.1.1.85). Catalysed by 3-isopropylmalate dehydrogenase: leuB (RPE78_15250). Then: 4-Methyl-2-oxopentanoate + CO2 <=> (2S)-2-Isopropyl-3-oxosuccinate (R01652). Non-enzymatic.

[Reaction sequence 30 (genes listed for only part of it)]
Step 1: Dimethylallyl diphosphate + Isopentenyl diphosphate <=> Geranyl diphosphate. Dimethylallyl diphosphate + Isopentenyl diphosphate <=> Diphosphate + Geranyl diphosphate (R01658, EC 2.5.1.1). Catalysed by farnesyl diphosphate synthase: RPE78_07285.
Step 2: Geranyl diphosphate + Isopentenyl diphosphate <=> trans,trans-Farnesyl diphosphate. Geranyl diphosphate + Isopentenyl diphosphate <=> Diphosphate + trans,trans-Farnesyl diphosphate (R02003, EC 2.5.1.10). Catalysed by farnesyl diphosphate synthase: RPE78_07285.
Step 3: trans,trans-Farnesyl diphosphate + Isopentenyl diphosphate <=> Geranylgeranyl diphosphate. Reaction R02061.

[Reaction sequence 31 (genes listed for only part of it)]
Step 1: alpha-D-Glucose <=> alpha-D-Glucose 6-phosphate. Reaction R01786 or R02189.
Step 2: alpha-D-Glucose 6-phosphate <=> D-Glucose 1-phosphate. D-Glucose 1-phosphate <=> alpha-D-Glucose 6-phosphate (R00959, EC 5.4.2.2). Catalysed by phosphoglucomutase: RPE78_12125.
Step 3: D-Glucose 1-phosphate <=> UDP-glucose. UTP + D-Glucose 1-phosphate <=> Diphosphate + UDP-glucose (R00289, EC 2.7.7.9). Catalysed by UTP--glucose-1-phosphate uridylyltransferase: galU (RPE78_07800).

[Reaction sequence 32]
Step 1: L-Proline <=> (S)-1-Pyrroline-5-carboxylate. L-Proline + Quinone <=> (S)-1-Pyrroline-5-carboxylate + Hydroquinone (R01253, EC 1.5.5.2). Catalysed by RHH-type transcriptional regulator, proline utilization regulon repressor / proline dehydrogenase / delta 1-pyrroline-5-carboxylate dehydrogenase: putA (RPE78_05300).
Step 2: (S)-1-Pyrroline-5-carboxylate <=> L-Glutamate 5-semialdehyde. L-Glutamate 5-semialdehyde <=> (S)-1-Pyrroline-5-carboxylate + H2O (R03314). Non-enzymatic.
Step 3: L-Glutamate 5-semialdehyde <=> L-Glutamate. L-Glutamate 5-semialdehyde + NADP+ + H2O <=> L-Glutamate + NADPH + H+ (R13148, EC 1.2.1.88). Catalysed by RHH-type transcriptional regulator, proline utilization regulon repressor / proline dehydrogenase / delta 1-pyrroline-5-carboxylate dehydrogenase: putA.

[Reaction sequence 33 (genes listed for only part of it)]
Step 1: CO2 + D-Ribulose 1,5-bisphosphate <=> 3-Phospho-D-glycerate. Reaction R00024.
Step 2: 3-Phospho-D-glycerate <=> 3-Phospho-D-glyceroyl phosphate. Reaction R01512 (RPE78_13495), as in step 7 of reaction sequence 5.
Step 3: 3-Phospho-D-glyceroyl phosphate <=> D-Glyceraldehyde 3-phosphate. Reaction R01061 (gap), as in step 6 of reaction sequence 5.
Step 4: D-Glyceraldehyde 3-phosphate <=> Glycerone phosphate. Reaction R01015 (tpiA), as in step 5 of reaction sequence 5.
Step 5: D-Glyceraldehyde 3-phosphate + Glycerone phosphate <=> D-Fructose 1,6-bisphosphate. Reaction R01068 (RPE78_13490), as in step 4 of reaction sequence 5.
Step 6: D-Fructose 1,6-bisphosphate <=> D-Fructose 6-phosphate. D-Fructose 1,6-bisphosphate + H2O <=> D-Fructose 6-phosphate + Orthophosphate (R00762, EC 3.1.3.11). Catalysed by fructose-1,6-bisphosphatase I: RPE78_11195; fructose-1,6-bisphosphatase II / sedoheptulose-1,7-bisphosphatase: glpX (RPE78_02540).
Step 7: D-Fructose 6-phosphate + D-Glyceraldehyde 3-phosphate <=> D-Erythrose 4-phosphate + D-Xylulose 5-phosphate. Reaction R01067 (tkt), as in step 1 of reaction sequence 16.
Step 8: D-Erythrose 4-phosphate + Glycerone phosphate <=> Sedoheptulose 1,7-bisphosphate. Sedoheptulose 1,7-bisphosphate <=> Glycerone phosphate + D-Erythrose 4-phosphate (R01829, EC 4.1.2.13). Catalysed by fructose-bisphosphate aldolase, class I: RPE78_13490.
Step 9: From the product of step 7: D-Erythrose 4-phosphate + D-Fructose 6-phosphate <=> Sedoheptulose 7-phosphate + D-Glyceraldehyde 3-phosphate. Reaction R08575 (fsa), as in step 2 of reaction sequence 16.
Step 10: From the product of step 8: Sedoheptulose 1,7-bisphosphate <=> Sedoheptulose 7-phosphate. Sedoheptulose 1,7-bisphosphate + H2O <=> Sedoheptulose 7-phosphate + Orthophosphate (R01845, EC 3.1.3.11, 3.1.3.37). Catalysed by fructose-1,6-bisphosphatase II / sedoheptulose-1,7-bisphosphatase: glpX.
Step 11: Sedoheptulose 7-phosphate + D-Glyceraldehyde 3-phosphate <=> D-Ribose 5-phosphate + D-Xylulose 5-phosphate. Reaction R01641 (tkt), as in step 3 of reaction sequence 16.
Step 12: D-Ribose 5-phosphate <=> D-Ribulose 5-phosphate. Reaction R01056 (rpiA), as in step 5 of reaction sequence 16.
Step 13: From the product of step 11: D-Xylulose 5-phosphate <=> D-Ribulose 5-phosphate. Reaction R01529 (rpe), as in step 4 of reaction sequence 16.
Step 14: D-Ribulose 5-phosphate <=> D-Ribulose 1,5-bisphosphate. Reaction R01523.

[Reaction sequence 34 (genes listed for only part of it)]
Step 1: beta-D-Glucose 6-phosphate <=> D-Glucono-1,5-lactone 6-phosphate. Reaction R02736 (zwf), as in step 1 of reaction sequence 22. Alternatively: beta-D-Glucose 6-phosphate + NAD+ <=> D-Glucono-1,5-lactone 6-phosphate + NADH + H+ (R10907, EC 1.1.1.363). Catalysed by glucose-6-phosphate 1-dehydrogenase: zwf.
Step 2: D-Glucono-1,5-lactone 6-phosphate <=> 6-Phospho-D-gluconate. Reaction R02035 (pgl), as in step 2 of reaction sequence 22.
Step 3: 6-Phospho-D-gluconate <=> D-Ribulose 5-phosphate. Reaction R01528 or R10221.
Step 4: D-Ribulose 5-phosphate <=> D-Xylulose 5-phosphate. Reaction R01529 (rpe), as in step 4 of reaction sequence 16.
Step 5: From the product of step 3: D-Ribulose 5-phosphate <=> D-Ribose 5-phosphate. Reaction R01056 (rpiA), as in step 5 of reaction sequence 16.
Step 6: D-Ribose 5-phosphate + D-Xylulose 5-phosphate <=> Sedoheptulose 7-phosphate + D-Glyceraldehyde 3-phosphate. Reaction R01641 (tkt), as in step 3 of reaction sequence 16.
Step 7: Sedoheptulose 7-phosphate + D-Glyceraldehyde 3-phosphate <=> D-Erythrose 4-phosphate + D-Fructose 6-phosphate. Reaction R08575 (fsa), as in step 2 of reaction sequence 16.
Step 8: D-Erythrose 4-phosphate + D-Xylulose 5-phosphate <=> D-Fructose 6-phosphate + D-Glyceraldehyde 3-phosphate. Reaction R01067 (tkt), as in step 1 of reaction sequence 16.
Step 9: D-Fructose 6-phosphate <=> alpha-D-Glucose 6-phosphate. Reaction R13199 (pgi), as in step 2 of reaction sequence 5.
Step 10: alpha-D-Glucose 6-phosphate <=> beta-D-Glucose 6-phosphate (R02739, EC 5.3.1.9). Catalysed by glucose-6-phosphate isomerase: pgi.

[Reaction sequence 35]
Step 1: ADP <=> dADP. dADP + Thioredoxin disulfide + H2O <=> Thioredoxin + ADP (R02017, EC 1.17.4.1). Catalysed by ribonucleoside-diphosphate reductase beta chain: nrdF.
Step 2: dADP <=> dATP. ATP + dADP <=> ADP + dATP (R01137, EC 2.7.4.6). Catalysed by nucleoside-diphosphate kinase: ndk.
Step 3: New starting compound: GDP <=> dGDP. dGDP + Thioredoxin disulfide + H2O <=> GDP + Thioredoxin (R02019, EC 1.17.4.1). Catalysed by ribonucleoside-diphosphate reductase beta chain: nrdF.
Step 4: dGDP <=> dGTP. ATP + dGDP <=> ADP + dGTP (R01857, EC 2.7.4.6). Catalysed by nucleoside-diphosphate kinase: ndk.
Step 5: New starting compound: CDP <=> dCDP. dCDP + Thioredoxin disulfide + H2O <=> Thioredoxin + CDP (R02024, EC 1.17.4.1). Catalysed by ribonucleoside-diphosphate reductase beta chain: nrdF.
Step 6: dCDP <=> dCTP. ATP + dCDP <=> ADP + dCTP (R02326, EC 2.7.4.6). Catalysed by nucleoside-diphosphate kinase: ndk.
Step 7: New starting compound: UDP <=> dUDP. Reaction R02018 (nrdF), as in step 1 of reaction sequence 13.
Step 8: dUDP <=> dUTP. Reaction R02331 (ndk), as in step 2 of reaction sequence 13.

[Reaction sequence 36 (genes listed for only part of it)]
Step 1: 5-Phospho-alpha-D-ribose 1-diphosphate <=> 1-(5-Phospho-D-ribosyl)-ATP. 1-(5-Phospho-D-ribosyl)-ATP + Diphosphate <=> ATP + 5-Phospho-alpha-D-ribose 1-diphosphate (R01071, EC 2.4.2.17). Catalysed by ATP phosphoribosyltransferase: hisG (RPE78_03145).
Step 2: 1-(5-Phospho-D-ribosyl)-ATP <=> Phosphoribosyl-AMP. Reaction R04035.
Step 3: Phosphoribosyl-AMP <=> 5-(5-Phospho-D-ribosylaminoformimino)-1-(5-phosphoribosyl)-imidazole-4-carboxamide. Phosphoribosyl-AMP + H2O <=> 5-(5-Phospho-D-ribosylaminoformimino)-1-(5-phosphoribosyl)-imidazole-4-carboxamide (R04037, EC 3.5.4.19). Catalysed by phosphoribosyl-AMP cyclohydrolase: hisI (RPE78_11605), hisI (RPE78_16260), hisI (RPE78_18205).
Step 4: 5-(5-Phospho-D-ribosylaminoformimino)-1-(5-phosphoribosyl)-imidazole-4-carboxamide <=> N-(5'-Phospho-D-1'-ribulosylformimino)-5-amino-1-(5''-phospho-D-ribosyl)-4-imidazolecarboxamide (R04640, EC 5.3.1.16). Catalysed by phosphoribosylformimino-5-aminoimidazole carboxamide ribotide isomerase: hisA (RPE78_10225).
Step 5: N-(5'-Phospho-D-1'-ribulosylformimino)-5-amino-1-(5''-phospho-D-ribosyl)-4-imidazolecarboxamide <=> D-erythro-1-(Imidazol-4-yl)glycerol 3-phosphate. N-(5'-Phospho-D-1'-ribulosylformimino)-5-amino-1-(5''-phospho-D-ribosyl)-4-imidazolecarboxamide + L-Glutamine <=> D-erythro-1-(Imidazol-4-yl)glycerol 3-phosphate + 1-(5'-Phosphoribosyl)-5-amino-4-imidazolecarboxamide + L-Glutamate (R04558, EC 4.3.2.10). Catalysed by imidazole glycerol-phosphate synthase subunit HisF: hisF (RPE78_10220); imidazole glycerol-phosphate synthase subunit HisH: hisH (RPE78_10230).

The pathway described above: Metabolic pathways - Thioclava litoralis
KEGG pathway tlb01100
